D-gluconate and ketogluconates metabolism in Klebsiella pneumoniae subsp. pneumoniae MGH 78578
Subsystem of Klebsiella pneumoniae MGH 78578 SEED model (ModelSEED/ProjectNotebooks), a genome-scale metabolic model of Klebsiella pneumoniae subsp. pneumoniae MGH 78578. It holds 3 reactions and 5 genes.

1. D-Gluconate:(acceptor) 2-oxidoreductase (rxn01279), EC 1.1.99.3
   FAD + GLCN <-> 2-Dehydro-D-gluconate + FADH2  (cytosol)
   Genes: peg.2093 and peg.2094 and peg.2095

2. D-gluconate:NADP+ oxidoreductase (rxn01277), EC 1.1.1.215
   NADP + GLCN <-> NADPH + H+ + 2-Dehydro-D-gluconate  (cytosol)
   Genes: peg.1073

3. ATP:D-Gluconate 6-phosphotransferase (rxn01275), EC 2.7.1.12
   ATP + GLCN <-> ADP + 6-Phospho-D-gluconate  (cytosol)
   Genes: peg.3843

Genes: peg.2093, peg.2094, peg.2095, peg.1073, peg.3843